A KEGG organism pathway
Organism: Clostridium botulinum A2 (Prokaryotes > Bacteria > Clostridia > Clostridium)
The steps and any description are KEGG's general ones. This genome's genes are matched to them by orthology.

Genes
secY (CLM_3928): preprotein translocase, SecY subunit [K03076]
secE (CLM_3962): preprotein translocase, SecE subunit [K03073]
secG (CLM_0281): preprotein translocase, SecG subunit [K03075]
secD (CLM_3468): protein-export membrane protein SecD [K03072]
secF (CLM_3467): protein-export membrane protein SecF [K03074]
yajC (CLM_3472): preprotein translocase, YajC subunit [K03210]
oxaA (CLM_4150): membrane protein OxaA [K03217]
secA (CLM_0221): preprotein translocase, SecA subunit [K03070; EC 7.4.2.8]
ffh (CLM_2742): signal recognition particle protein [K03106; EC 3.6.5.4]
srpB (CLM_0036): Bacterial signal recognition particle RNA [K01983]
ftsY (CLM_2744): signal recognition particle-docking protein FtsY [K03110]
CLM_0907: putative arsenite-transporting ATPase ArsA [K01551; EC 7.3.2.7, 7.3.-.-]
lepB (CLM_0685): signal peptidase I [K03100; EC 3.4.21.89]
lepB (CLM_2736): signal peptidase I [K03100; EC 3.4.21.89]
lspA (CLM_1712): signal peptidase II [K03101; EC 3.4.23.36]

Name of this pathway: Protein export - Clostridium botulinum A2
KEGG pathway cby03060
Class: Genetic Information Processing > Folding, sorting and degradation

The protein export is the active transport of proteins from the cytoplasm to the exterior of the cell, or to the periplasmic compartment in Gram-negative bacteria. The sec dependent pathway is the general protein export system that transports newly synthesized proteins into or across the cell membrane. The translocation channel is formed from a conserved trimeric membrane protein complex, called the Sec61/SecY complex. The twin-arginine translocation (Tat) pathway is another protein transport system that transports folded proteins in bacteria, archaea, and chloroplasts. Many Tat systems comprise three functionally different membrane proteins, TatA, TatB, and TatC, but TatA and TatE seem to have overlapping functions, with TatA having by far the more important role.
